46679.0 (lanl/friendlyNets): ubiquinol-8 biosynthesis (eukaryotic)
Organism: Pseudomonas mucidolens
3 reactions.
The model file names no subsystems; reactions are grouped by the subsystem or pathway that their identifiers have in BiGG, VMH, KEGG or MetaCyc, so a group may be only a fragment of its pathway.

- NADPH + O2 + H+ + 3-Octaprenyl-4-hydroxybenzoate => 3,4-dihydroxy-5-all-trans-octaprenylbenzoate + H2O + NADP in the cytosol. RXN-9277 (EC 1.14.13.-), no gene assigned.
- S-Adenosyl-L-methionine + 3,4-dihydroxy-5-all-trans-octaprenylbenzoate => S-Adenosyl-homocysteine + H+ + 3-(3,7,11,15,19,23-octamethyltetracosa-2,6,10,14,18,22-hexaenyl) -4-hydroxy-5-methoxy-benzoic acid in the cytosol. 3-octaprenyl-4,5-dihydroxybenzoate methyltransferase (EC 2.1.1.114), no gene assigned.
- 3-(3,7,11,15,19,23-octamethyltetracosa-2,6,10,14,18,22-hexaenyl) -4-hydroxy-5-methoxy-benzoic acid + H+ => CO2 + 2-Octaprenyl-6-methoxyphenol in the cytosol. RXN-9283 (EC 4.1.1.-), no gene assigned.